Phenylalanine metabolism in Blautia schinkii
Subsystem of 180164.11 (emmamglass/ProbioticsAndWomensHealth), a genome-scale metabolic model of Blautia schinkii. It holds 9 reactions and 19 genes.
The model file names no subsystems; reactions are grouped by the subsystem or pathway that their identifiers have in BiGG, VMH, KEGG or MetaCyc, so a group may be only a fragment of its pathway.
The model names genes by KEGG entries, such as lagg:B0E33_10030. These are probably homologs, not this organism's own genes.

1. 2-phenylacetamide amidohydrolase, EC 3.5.1.4
   2-Phenylacetamide + H2O + H+ <=> PACT + NH3  (cytosol)
   Genes: lagg:B0E33_10030 or vei:Veis_0353

2. Phenylacetate-Coa Ligase, EC 6.2.1.30
   ATP + CoA + PACT => Phenylacetyl-CoA + PPi + AMP + 2 H+  (cytosol)
   Genes: dwd:DSCW_47150 or dba:Dbac_1405 or rum:CK1_27380 or dalk:DSCA_28400

3. Phenylacetyl-Coa:Oxygen Oxidoreductase (1,2-Epoxidizing), EC 1.14.13.149
   NADPH + O2 + H+ + Phenylacetyl-CoA => 2-(1,2-Epoxy-1,2-dihydrophenyl)acetyl-CoA + H2O + NADP  (cytosol)
   Genes: ccro:CMC5_083220

4. Phenylalanine Transaminase, EC 2.6.1.1, 2.6.1.5, 2.6.1.57
   Phenylpyruvate + L-Glutamate <=> L-Phenylalanine + 2-Oxoglutarate  (cytosol)
   Genes: phar:NCTC13077_00461 or rum:CK1_23240 or mdv:C5Q96_00430 or rum:CK1_24450

5. N-Benzoylglycine amidohydrolase, EC 3.5.1.32
   Hippurate + H2O <=> Glycine + Benzoate  (cytosol)
   Genes: ack:C380_11620 or caba:SBC2_41180

6. Phenylpyruvate Dioxygenase, EC 1.13.11.27
   O2 + Phenylpyruvate => 2-Hydroxyphenylacetate + CO2  (cytosol)
   Genes: eam:EAMY_2050

7. Acetaldehyde Dehydrogenase (Acetylating), EC 1.2.1.10
   NAD + CoA + Acetaldehyde <=> NADH + Acetyl-CoA + H+  (cytosol)
   Genes: rum:CK1_24440

8. Phenylpropanoate:NAD+ delta2-oxidoreductase, EC 1.3.1.31
   (E)-Cinnamate + NADH + H+ <=> Phenylpropanoate + NAD  (cytosol)
   Genes: nth:Nther_1022 or twi:Thewi_0323 or tep:TepRe1_1798

9. Caffeoyl-CoA O-methyltransferase, EC 2.1.1.104
   Caffeoyl-CoA + S-Adenosyl-L-methionine <=> Feruloyl-CoA + S-Adenosyl-homocysteine + H+  (cytosol)
   Genes: bce:BC4378

Genes: lagg:B0E33_10030, vei:Veis_0353, phar:NCTC13077_00461, rum:CK1_23240, mdv:C5Q96_00430, rum:CK1_24450, ack:C380_11620, caba:SBC2_41180, eam:EAMY_2050, dwd:DSCW_47150, dba:Dbac_1405, rum:CK1_27380, dalk:DSCA_28400, rum:CK1_24440, nth:Nther_1022, twi:Thewi_0323, tep:TepRe1_1798, bce:BC4378, ccro:CMC5_083220